A KEGG organism pathway
Organism: Tolypothrix sp. PCC 7712 (Prokaryotes > Bacteria > Cyanobacteriota > Tolypothrix)
Projected from a reference pathway through KEGG orthologs, so not all of it need apply to this organism.

## Reaction sequence 1
1. 3-Methyl-2-oxobutanoic acid + Acetyl-CoA => alpha-Isopropylmalate. alpha-Isopropylmalate + CoA <=> Acetyl-CoA + 3-Methyl-2-oxobutanoic acid + H2O (R01213, EC 2.3.3.13). Catalysed by 2-isopropylmalate synthase: HGR01_06485, cimA (HGR01_16700), HGR01_24840.
2. alpha-Isopropylmalate <=> (2R,3S)-3-Isopropylmalate. alpha-Isopropylmalate <=> 2-Isopropylmaleate + H2O (R03968, EC 4.2.1.33). Catalysed by 3-isopropylmalate/(R)-2-methylmalate dehydratase large subunit: leuC (HGR01_03495); 3-isopropylmalate/(R)-2-methylmalate dehydratase small subunit: leuD (HGR01_03490). Then: (2R,3S)-3-Isopropylmalate <=> 2-Isopropylmaleate + H2O (R04001, EC 4.2.1.33). Catalysed by 3-isopropylmalate/(R)-2-methylmalate dehydratase large subunit: leuC; 3-isopropylmalate/(R)-2-methylmalate dehydratase small subunit: leuD.
3. (2R,3S)-3-Isopropylmalate => 4-Methyl-2-oxopentanoate. (2R,3S)-3-Isopropylmalate + NAD+ <=> (2S)-2-Isopropyl-3-oxosuccinate + NADH + H+ (R04426, EC 1.1.1.85). Catalysed by 3-isopropylmalate dehydrogenase: leuB (HGR01_10940). Then: 4-Methyl-2-oxopentanoate + CO2 <=> (2S)-2-Isopropyl-3-oxosuccinate (R01652). Non-enzymatic.

## Reaction sequence 2 (genes listed for only part of it)
1. Pyruvate => (S)-2-Acetolactate. (S)-2-Acetolactate + CO2 <=> 2 Pyruvate (R00226, EC 2.2.1.6). Catalysed by acetolactate synthase I/II/III large subunit: HGR01_00345, ilvB (HGR01_03540); acetolactate synthase I/III small subunit: ilvN (HGR01_31330).
2. (S)-2-Acetolactate <=> 3-Hydroxy-3-methyl-2-oxobutanoic acid (R05071, EC 1.1.1.86). Catalysed by ketol-acid reductoisomerase: ilvC (HGR01_17085).
3. 3-Hydroxy-3-methyl-2-oxobutanoic acid <=> (R)-2,3-Dihydroxy-3-methylbutanoate. (R)-2,3-Dihydroxy-3-methylbutanoate + NADP+ <=> 3-Hydroxy-3-methyl-2-oxobutanoic acid + NADPH + H+ (R04440, EC 1.1.1.86). Catalysed by ketol-acid reductoisomerase: ilvC.
- Alternative to steps 2-3: (S)-2-Acetolactate => (R)-2,3-Dihydroxy-3-methylbutanoate. (R)-2,3-Dihydroxy-3-methylbutanoate + NADP+ <=> (S)-2-Acetolactate + NADPH + H+ (R04439, EC 1.1.1.86). Catalysed by ketol-acid reductoisomerase: ilvC.
4. (R)-2,3-Dihydroxy-3-methylbutanoate => 3-Methyl-2-oxobutanoic acid. (R)-2,3-Dihydroxy-3-methylbutanoate <=> 3-Methyl-2-oxobutanoic acid + H2O (R04441, EC 4.2.1.9). Catalysed by dihydroxy-acid dehydratase: ilvD (HGR01_00235), ilvD (HGR01_27855).
5. 3-Methyl-2-oxobutanoic acid => L-Valine. Reaction R01214. No gene is listed for this step.
6. New starting compound: 2-Oxobutanoate => (S)-2-Aceto-2-hydroxybutanoate. Pyruvate + 2-Oxobutanoate <=> (S)-2-Aceto-2-hydroxybutanoate + CO2 (R08648, EC 2.2.1.6). Catalysed by acetolactate synthase I/II/III large subunit: HGR01_00345, ilvB; acetolactate synthase I/III small subunit: ilvN.
7. (S)-2-Aceto-2-hydroxybutanoate <=> (R)-3-Hydroxy-3-methyl-2-oxopentanoate (R05069, EC 1.1.1.86). Catalysed by ketol-acid reductoisomerase: ilvC.
8. (R)-3-Hydroxy-3-methyl-2-oxopentanoate <=> (R)-2,3-Dihydroxy-3-methylpentanoate. (R)-2,3-Dihydroxy-3-methylpentanoate + NADP+ <=> (R)-3-Hydroxy-3-methyl-2-oxopentanoate + NADPH + H+ (R05068, EC 1.1.1.86). Catalysed by ketol-acid reductoisomerase: ilvC.
9. (R)-2,3-Dihydroxy-3-methylpentanoate => (S)-3-Methyl-2-oxopentanoic acid. (R)-2,3-Dihydroxy-3-methylpentanoate <=> (S)-3-Methyl-2-oxopentanoic acid + H2O (R05070, EC 4.2.1.9). Catalysed by dihydroxy-acid dehydratase: ilvD.
10. (S)-3-Methyl-2-oxopentanoic acid => L-Isoleucine. Reaction R02199. No gene is listed for this step.

## Reaction sequence 3 (genes listed for only part of it)
1. Pyruvate => (R)-2-Methylmalate. Reaction R07399. No gene is listed for this step.
2. (R)-2-Methylmalate => 2-Methylmaleate. (R)-2-Methylmalate <=> 2-Methylmaleate + H2O (R03896, EC 4.2.1.35). Catalysed by 3-isopropylmalate/(R)-2-methylmalate dehydratase large subunit: leuC; 3-isopropylmalate/(R)-2-methylmalate dehydratase small subunit: leuD.
3. 2-Methylmaleate => D-erythro-3-Methylmalate. 2-Methylmaleate + H2O <=> D-erythro-3-Methylmalate (R03898, EC 4.2.1.35). Catalysed by 3-isopropylmalate/(R)-2-methylmalate dehydratase large subunit: leuC; 3-isopropylmalate/(R)-2-methylmalate dehydratase small subunit: leuD.
4. D-erythro-3-Methylmalate => 2-Oxobutanoate. 2-Oxobutanoate + CO2 + NADH + H+ <=> D-erythro-3-Methylmalate + NAD+ (R00994, EC 1.1.1.85). Catalysed by 3-isopropylmalate dehydrogenase: leuB.

## Further reactions
- L-Threonine => 2-Oxobutanoate. L-Threonine <=> 2-Oxobutanoate + Ammonia (R00996, EC 4.3.1.19). Catalysed by threonine dehydratase: ilvA (HGR01_19855).
- 3-Methyl-2-oxobutanoic acid <=> L-Valine. L-Valine + Pyruvate <=> 3-Methyl-2-oxobutanoic acid + L-Alanine (R01215, EC 2.6.1.66). Catalysed by valine--pyruvate aminotransferase: HGR01_35050.

This pathway is Valine, leucine and isoleucine biosynthesis - Tolypothrix sp. PCC 7712.
KEGG pathway toz00290
Class: Metabolism > Amino acid metabolism

## Modules complete in this genome
- Leucine biosynthesis, 2-oxoisovalerate => 2-oxoisocaproate (M00432)
